# Cardiolipin Biosynthesis CL(a-13:0/a-13:0/a-15:0/a-25:0)[rac] (SMP0588805)

Organism: Rattus norvegicus
Category: Metabolite Pathway / Metabolic
Propagated by homology from SMP0356199

## Summary
Cardiolipin (CL) is an important component of the inner mitochondrial membrane where it constitutes about 20% of the total lipid composition. It is essential for the optimal function of numerous enzymes that are involved in mitochondrial energy metabolism (Wikipedia). Cardiolipin biosynthesis occurs mainly in the mitochondria, but there also exists an alternative synthesis route for CDP-diacylglycerol that takes place in the endoplasmic reticulum. This second route may supplement this pathway. All membrane-localized enzymes are coloured dark green in the image. First, dihydroxyacetone phosphate (or glycerone phosphate) from glycolysis is used by the cytosolic enzyme glycerol-3-phosphate dehydrogenase [NAD(+)] to synthesize sn-glycerol 3-phosphate. Second, the mitochondrial outer membrane enzyme glycerol-3-phosphate acyltransferase esterifies an acyl-group to the sn-1 position of sn-glycerol 3-phosphate to form 1-acyl-sn-glycerol 3-phosphate (lysophosphatidic acid or LPA). Third, the enzyme 1-acyl-sn-glycerol-3-phosphate acyltransferase converts LPA into phosphatidic acid (PA or 1,2-diacyl-sn-glycerol 3-phosphate) by esterifying an acyl-group to the sn-2 position of the glycerol backbone. PA is then transferred to the inner mitochondrial membrane to continue cardiolipin synthesis. Fourth, magnesium-dependent phosphatidate cytidylyltransferase catalyzes the conversion of PA into CDP-diacylglycerol. Fifth, CDP-diacylglycerol--glycerol-3-phosphate 3-phosphatidyltransferase synthesizes phosphatidylglycerophosphate (PGP). Sixth, phosphatidylglycerophosphatase and protein-tyrosine phosphatase dephosphorylates PGP to form phosphatidylglycerol (PG). Last, cardiolipin synthase catalyzes the synthesis of cardiolipin by transferring a phosphatidyl group from a second CDP-diacylglycerol to PG. It requires a divalent metal cation cofactor.

## References
PMID 15057822, PMID 22673903, PMID 15489334, PMID 15632090